Organism: Bos taurus
Category: Metabolite Pathway / Metabolic
Propagated by homology from SMP0034106

Description:
A triglyceride (TG, triacylglycerol, TAG, or triacylglyceride) is an ester derived from glycerol and three fatty acids. Triglycerides are the main constituents of body fat in humans and other animals, as well as vegetable fat. They are also present in the blood to enable the bidirectional transference of adipose fat and blood glucose from the liver, and are a major component of human skin oils. (Wikipedia) De novo biosynthesis of triglycerides is also known as the phosphatidic acid pathway, and it is mainly associated with the liver and adipose tissue. All membrane-localized enzymes are coloured dark green in the image. First, dihydroxyacetone phosphate (or glycerone phosphate) from glycolysis is used by the cytosolic enzyme glycerol-3-phosphate dehydrogenase [NAD(+)] to synthesize sn-glycerol 3-phosphate. Second, the mitochondrial outer membrane enzyme glycerol-3-phosphate acyltransferase esterifies an acyl-group to the sn-1 position of sn-glycerol 3-phosphate to form 1-acyl-sn-glycerol 3-phosphate (lysophosphatidic acid or LPA). The next three steps are localized to the endoplasmic reticulum membrane. The enzyme 1-acyl-sn-glycerol-3-phosphate acyltransferase converts LPA into phosphatidic acid (1,2-diacyl-sn-glycerol 3-phosphate) by esterifying an acyl-group to the sn-2 position of the glycerol backbone. Next, magnesium-dependent phosphatidate phosphatase catalyzes the conversion of phosphatidic acid into diacylglycerol. Last, the enzyme diacylglycerol O-acyltransferase synthesizes triacylglycerol from diacylglycerol and a fatty acyl-CoA.

Reactions among these elements:
1. Dihydroxyacetone phosphate + NADH => Glycerol 3-phosphate + NAD; enzyme: Glycerol-3-phosphate dehydrogenase [NAD(+)], cytoplasmic (GPD1)
2. Eicosanoyl-CoA + Glycerol 3-phosphate => Coenzyme A + LysoPA(20:0/0:0); enzyme: Glycerol-3-phosphate acyltransferase (GNPAT)
3. LysoPA(20:0/0:0) + Isotridecanoyl-CoA => Coenzyme A + PA(20:0/i-13:0); enzyme: 1-Acyl-sn-glycerol-3-phosphate acyltransferase (AGPAT1)
4. PA(20:0/i-13:0) + Water => DG(20:0/i-13:0/0:0) + Phosphate; enzyme: Phosphatidate phosphatase
5. DG(20:0/i-13:0/0:0) + Stearoyl-CoA => TG(20:0/i-13:0/18:0) + Coenzyme A; enzyme: Diacylglycerol O-acyltransferase

Proteins:
Glycerol-3-phosphate dehydrogenase [NAD(+)], cytoplasmic (GPD1, Q5EA88)

Metabolites:
Coenzyme A; DG(20:0/i-13:0/0:0); Dihydroxyacetone phosphate; Eicosanoyl-CoA; Glycerol 3-phosphate; Hydrogen Ion; Isotridecanoyl-CoA; LysoPA(20:0/0:0); NAD; NADH; PA(20:0/i-13:0); Phosphate; Stearoyl-CoA; TG(20:0/i-13:0/18:0); Water

References:
PMID 16305752, PMID 16276094, PMID 11860120, PMID 19393038, PMID 11827942, PMID 12077321

Pathway: De Novo Triacylglycerol Biosynthesis TG(20:0/i-13:0/18:0) (SMP0159849)